One subsystem of Model Exported from COBRA Toolbox (hongzhonglu/yeast_GEM_multi_omics_analysis), a genome-scale metabolic model of Saccharomyces cerevisiae S288C: 20 reactions and 12 genes.

reaction | equation | compartment | EC | gene rule | PMID
adenosylmethionine decarboxylase | H+ + S-adenosyl-L-methionine => CO2 + S-adenosylmethioninamine | cytoplasm | - | SPE2 [YOL052C] | -
spermine synthase | S-adenosylmethioninamine + spermidine => 5'-S-methyl-5'-thioadenosine + H+ + spermine | cytoplasm | - | SPE4 [YLR146C] | -
poylamine oxidase | H2O + oxygen + spermine => 3-aminopropanal + hydrogen peroxide + spermidine | cytoplasm | - | FMS1 [YMR020W] | -
deoxyhypusine synthase, cytosolic/mitochondrial | H2O + spermidine + ubiquinone-6 => 4-aminobutanal + trimethylenediamine + ubiquinol-6 | cytoplasm | - | DYS1 [YHR068W] | -
4-Aminobutyraldehyde:NAD+ oxidoreductase | 4-aminobutanal + H2O + NADP(+) <=> gamma-aminobutyrate + 2 H+ + NADPH | cytoplasm | - | HFD1 [YMR110C] | -
4-aminobutanal:NAD+ 1-oxidoreductase; 4-aminobutyraldehyde:NAD+ oxidoreductase | 4-aminobutanal + H2O + NAD => gamma-aminobutyrate + 2 H+ + NADH | cytoplasm | - | HFD1 [YMR110C] | -
spermidine acetyltransferase | acetyl-CoA + spermidine => CoA + H+ + N(1)-acetylspermidine | cytoplasm | - | - | -
Aminobutyraldehyde dehydrogenase | 4-aminobutanal + H2O + NAD => gamma-aminobutyrate + 2 H+ + NADH | cytoplasm | - | ALD4 [YOR374W] | -
L-erythro-4-hydroxyglutamate:2-oxoglutarate aminotransferase | 2-oxoglutarate + erythro-4-hydroxy-L-glutamic acid => 4-hydroxy-2-oxoglutarate + L-glutamate | cytoplasm | - | AAT2 [YLR027C] | -
glutamate 5-kinase | ATP + L-glutamate => ADP + L-gamma-glutamyl phosphate | cytoplasm | - | PRO1 [YDR300C] | -
glutamate-5-semialdehyde dehydrogenase | H+ + L-gamma-glutamyl phosphate + NADPH => L-glutamic 5-semialdehyde + NADP(+) + phosphate | cytoplasm | - | PRO2 [YOR323C] | -
L-glutamate 5-semialdehyde dehydratase | L-glutamic 5-semialdehyde <=> 1-pyrroline-5-carboxylate + H+ + H2O | cytoplasm | - | - | -
pyrroline-5-carboxylate reductase | 1-pyrroline-5-carboxylate + 2 H+ + NADPH => L-proline + NADP(+) | cytoplasm | - | PRO3 [YER023W] | -
L-erythro-4-hydroxyglutamate:2-oxoglutarate aminotransferase | 2-oxoglutarate + erythro-4-hydroxy-L-glutamic acid => 4-hydroxy-2-oxoglutarate + L-glutamate | cytoplasm | - | AAT1 [YKL106W] | -
L-erythro-4-hydroxyglutamate:2-oxoglutarate aminotransferase | 2-oxoglutarate + erythro-4-hydroxy-L-glutamic acid => 4-hydroxy-2-oxoglutarate + L-glutamate | cytoplasm | - | AAT2 [YLR027C] | -
ornithine transaminase | 2-oxoglutarate + ornithine => L-glutamate + L-glutamic 5-semialdehyde | cytoplasm | - | CAR2 [YLR438W] | -
L-1-pyrroline-3-hydroxy-5-carboxylate spontaneous conversion to L-4-hydroxyglutamate semialdehyde | 1-pyrroline-3-hydroxy-5-carboxylic acid + H+ + H2O => L-4-hydroxyglutamic semialdehyde | cytoplasm | - | - | -
N4-Acetylaminobutanal:NAD+ oxidoreductase | H2O + NAD + N4-Acetylaminobutanal <=> 2 H+ + NADH + 4-Acetamidobutanoate | cytoplasm | - | HFD1 [YMR110C] | -
R07420 | N-phosphocreatine => phosphate + creatinine | cytoplasm | - | - | -
ATP:L-arginine Nomega-phosphotransferase | ADP + H+ + N(omega)-phospho-L-arginine <=> ATP + L-arginine | cytoplasm | - | - | -

Subsystem: Arginine and proline metabolism